Pathway: Arginine and proline metabolism - Francisella tularensis subsp. tularensis TI0902
KEGG pathway ftt00330
Organism: Francisella tularensis subsp. tularensis TI0902 (Prokaryotes > Bacteria > other Gammaproteobacteria > Francisella)
The steps and any description are KEGG's general ones. This genome's genes are matched to them by orthology.
Class: Metabolism > Amino acid metabolism

## Proline degradation, proline => glutamate (module M00970, complete in this genome)
Step 1: L-Proline => (S)-1-Pyrroline-5-carboxylate. L-Proline + Quinone <=> (S)-1-Pyrroline-5-carboxylate + Hydroquinone (R01253, EC 1.5.5.2). Catalysed by RHH-type transcriptional regulator, proline utilization regulon repressor / proline dehydrogenase / delta 1-pyrroline-5-carboxylate dehydrogenase: putA (FTV_1099).
Step 2: (S)-1-Pyrroline-5-carboxylate <=> L-Glutamate 5-semialdehyde. L-Glutamate 5-semialdehyde <=> (S)-1-Pyrroline-5-carboxylate + H2O (R03314). Non-enzymatic.
Step 3: L-Glutamate 5-semialdehyde => L-Glutamate. L-Glutamate 5-semialdehyde + NADP+ + H2O <=> L-Glutamate + NADPH + H+ (R13148, EC 1.2.1.88). Catalysed by RHH-type transcriptional regulator, proline utilization regulon repressor / proline dehydrogenase / delta 1-pyrroline-5-carboxylate dehydrogenase: putA.

## Polyamine biosynthesis, arginine => agmatine => putrescine => spermidine (module M00133, partly present)
Step 1: L-Arginine => Agmatine. L-Arginine <=> Agmatine + CO2 (R00566, EC 4.1.1.19). Catalysed by arginine decarboxylase: speA (FTV_0401).
Step 2: Agmatine => Putrescine. Reaction R01157. No gene is listed for this step.
Step 3: New starting compound: S-Adenosyl-L-methionine => S-Adenosylmethioninamine. S-Adenosyl-L-methionine + H+ <=> S-Adenosylmethioninamine + CO2 (R00178, EC 4.1.1.50). Catalysed by S-adenosylmethionine decarboxylase: speH (FTV_0399).
Step 4: S-Adenosylmethioninamine + Putrescine => Spermidine. S-Adenosylmethioninamine + Putrescine <=> 5'-Methylthioadenosine + Spermidine (R01920, EC 2.5.1.16). Catalysed by spermidine synthase: speE (FTV_0400).

## Further reactions
  (S)-1-Pyrroline-5-carboxylate <=> L-Proline. L-Proline + NADP+ <=> (S)-1-Pyrroline-5-carboxylate + NADPH + H+ (R01251, EC 1.5.1.2). Catalysed by pyrroline-5-carboxylate reductase: proC (FTV_1487).
  (S)-1-Pyrroline-5-carboxylate <=> L-Proline. L-Proline + NAD+ <=> (S)-1-Pyrroline-5-carboxylate + NADH + H+ (R01248, EC 1.5.1.2). Catalysed by pyrroline-5-carboxylate reductase: proC.
  Agmatine => N-Carbamoylputrescine. Agmatine + H2O <=> N-Carbamoylputrescine + Ammonia (R01416, EC 3.5.3.12). Catalysed by agmatine deiminase: FTV_0403.
  N-Carbamoylputrescine => Putrescine. N-Carbamoylputrescine + H2O <=> Putrescine + CO2 + Ammonia (R01152, EC 3.5.1.53). Catalysed by N-carbamoylputrescine amidase: FTV_0404.
  L-Glutamate 5-semialdehyde => L-Glutamate. L-Glutamate 5-semialdehyde + NAD+ + H2O <=> L-Glutamate + NADH + H+ (R00245, EC 1.2.1.88). Catalysed by RHH-type transcriptional regulator, proline utilization regulon repressor / proline dehydrogenase / delta 1-pyrroline-5-carboxylate dehydrogenase: putA.
  (S)-1-Pyrroline-5-carboxylate => L-Glutamate. (S)-1-Pyrroline-5-carboxylate + NAD+ + 2 H2O <=> L-Glutamate + NADH + H+ (R00707, EC 1.2.1.88). Catalysed by RHH-type transcriptional regulator, proline utilization regulon repressor / proline dehydrogenase / delta 1-pyrroline-5-carboxylate dehydrogenase: putA.
  L-1-Pyrroline-3-hydroxy-5-carboxylate => Hydroxyproline. Hydroxyproline + NAD+ <=> L-1-Pyrroline-3-hydroxy-5-carboxylate + NADH + H+ (R03291, EC 1.5.1.2). Catalysed by pyrroline-5-carboxylate reductase: proC.
  L-1-Pyrroline-3-hydroxy-5-carboxylate => Hydroxyproline. Hydroxyproline + NADP+ <=> L-1-Pyrroline-3-hydroxy-5-carboxylate + NADPH + H+ (R03293, EC 1.5.1.2). Catalysed by pyrroline-5-carboxylate reductase: proC.
  L-4-Hydroxyglutamate semialdehyde => L-erythro-4-Hydroxyglutamate. L-erythro-4-Hydroxyglutamate + NADH + H+ <=> L-4-Hydroxyglutamate semialdehyde + NAD+ + H2O (R05051, EC 1.2.1.88). Catalysed by RHH-type transcriptional regulator, proline utilization regulon repressor / proline dehydrogenase / delta 1-pyrroline-5-carboxylate dehydrogenase: putA.
  L-erythro-4-Hydroxyglutamate => (4R)-4-Hydroxy-2-oxoglutarate. L-erythro-4-Hydroxyglutamate + 2-Oxoglutarate <=> (4R)-4-Hydroxy-2-oxoglutarate + L-Glutamate (R05052, EC 2.6.1.1). Catalysed by aspartate aminotransferase: aspC1 (FTV_0839), aspC2 (FTV_1114).
  L-1-Pyrroline-3-hydroxy-5-carboxylate => L-erythro-4-Hydroxyglutamate. L-1-Pyrroline-3-hydroxy-5-carboxylate + NAD+ + 2 H2O <=> L-erythro-4-Hydroxyglutamate + NADH + H+ (R04444, EC 1.2.1.88). Catalysed by RHH-type transcriptional regulator, proline utilization regulon repressor / proline dehydrogenase / delta 1-pyrroline-5-carboxylate dehydrogenase: putA.
  L-1-Pyrroline-3-hydroxy-5-carboxylate => L-erythro-4-Hydroxyglutamate. L-1-Pyrroline-3-hydroxy-5-carboxylate + NADP+ + 2 H2O <=> L-erythro-4-Hydroxyglutamate + NADPH + H+ (R04445, EC 1.2.1.88). Catalysed by RHH-type transcriptional regulator, proline utilization regulon repressor / proline dehydrogenase / delta 1-pyrroline-5-carboxylate dehydrogenase: putA.

## Modules complete in this genome
  Proline degradation, proline => glutamate (M00970)
